RPMI_8226_Zielinski_2017_core (PhysiCelldFBA/dfba_sbml_models): Nucleotide Salvage Pathway
Organism: Homo sapiens
17 reactions and 14 genes.
The model file names no subsystems; reactions are grouped by the subsystem or pathway that their identifiers have in BiGG, VMH, KEGG or MetaCyc, so a group may be only a fragment of its pathway.

- AMP + ATP <=> 2 ADP in the cytosol. adenylate kinase (EC 2.7.4.3), encoded by AK1 or AK5 or AK5 or AK7.
- AMP + GTP <=> ADP + GDP in the cytosol. adentylate kinase (GTP) (EC 2.7.4.10, 2.7.4.4), encoded by AK5 or AK5.
- ATP + GMP <=> ADP + GDP in the cytosol. guanylate kinase (GMP:ATP) (EC 2.7.4.8), encoded by GUK1.
- ATP + GDP <=> ADP + GTP in the cytosol. nucleoside-diphosphate kinase (ATP:GDP) (EC 2.7.4.6), encoded by (NME1 and NME2) or (NME1 and NME2) or NME3 or NME7 or NME6 or NME7.
- ATP + UDP <=> ADP + UTP in the cytosol. nucleoside-diphosphate kinase (ATP:UDP) (EC 2.7.4.6), encoded by (NME1 and NME2) or (NME1 and NME2) or NME3 or NME6 or NME7 or NME7.
- ATP + CDP <=> ADP + CTP in the cytosol. nucleoside-diphosphate kinase (ATP:CDP) (EC 2.7.4.6), encoded by (NME1 and NME2) or (NME1 and NME2) or NME3 or NME6 or NME7 or NME7.
- ADP + Reduced thioredoxin => dADP + H2O + Oxidized thioredoxin in the cytosol. ribonucleoside-diphosphate reductase (ADP) (EC 1.17.4.1), encoded by RRM1 and RRM2.
- ATP + dADP <=> ADP + dATP in the cytosol. nucleoside-diphosphate kinase (ATP:dADP) (EC 2.7.4.6), encoded by (NME1 and NME2) or (NME1 and NME2) or NME3 or NME6 or NME7 or NME7.
- GDP + Reduced thioredoxin => dGDP + H2O + Oxidized thioredoxin in the cytosol. ribonucleoside-diphosphate reductase (GDP) (EC 1.17.4.1), encoded by RRM1 and RRM2.
- ATP + dGDP <=> ADP + dGTP in the cytosol. nucleoside-diphosphate kinase (ATP:dGDP) (EC 2.7.4.6), encoded by (NME1 and NME2) or (NME1 and NME2) or NME3 or NME6 or NME7 or NME7.
- CDP + Reduced thioredoxin => dCDP + H2O + Oxidized thioredoxin in the cytosol. ribonucleoside-diphosphate reductase (CDP) (EC 1.17.4.1), encoded by RRM1 and RRM2.
- ATP + dCDP <=> ADP + dCTP in the cytosol. nucleoside-diphosphate kinase (ATP:dCDP) (EC 2.7.4.6), encoded by (NME1 and NME2) or (NME1 and NME2) or NME3 or NME6 or NME7 or NME7.
- Reduced thioredoxin + UDP => dUDP + H2O + Oxidized thioredoxin in the cytosol. ribonucleoside-diphosphate reductase (UDP) (EC 1.17.4.1), encoded by RRM1 and RRM2.
- dUMP + 5,10-Methylenetetrahydrofolate => 7,8-Dihydrofolate + dTMP in the cytosol. thymidylate synthase (EC 2.1.1.45), encoded by TYMS.
- ATP + dTMP <=> ADP + dTDP in the cytosol. dTMP kinase (EC 2.7.4.12, 2.7.4.13, 2.7.4.9), encoded by DTYMK.
- ATP + dTDP <=> ADP + dTTP in the cytosol. nucleoside-diphosphate kinase (ATP:dTDP) (EC 2.7.4.6), encoded by (NME1 and NME2) or (NME1 and NME2) or NME3 or NME6 or NME7 or NME7.
- ATP + UMP <=> ADP + UDP in the cytosol. UMP kinase (EC 2.7.4.14, 2.7.4.22, 2.7.4.4), encoded by CMPK1.

Genes: AK1, AK5, AK7, DTYMK, GUK1, NME1, NME2, NME3, NME7, NME6, RRM1, RRM2, TYMS, CMPK1